Escherichia coli str. K-12 substr. MG1655 (csbl/Jenior_RIPTiDe_2020): Exchange and demand reactions
Organism: Escherichia coli str. K-12 substr. MG1655
71 reactions.

Boundary reactions, cytosol, leaves the system: (2R,4S)-2-methyl-2,3,3,4-tetrahydroxytetrahydrofuran.

Boundary reactions, extracellular space, enters the system: L-alanine-D-glutamate-meso-2,6-diaminoheptanedioate; Adenosine; Adenosylcobalamin; 2-Oxoglutarate; L-Arginine; Biotin; Calcium; Cys Gly; Chloride; Co2+; Core oligosaccharide lipid A; Copper; Cytidine; Deoxyadenosine; Deoxyuridine; Fe2+; Fe-enterobactin; Glycerophosphoserine; D-Glucosamine 6-phosphate; Glycerol 3-phosphate; Guanosine; Reduced glutathione; Hexadecanoate (n-C16:0); Hexadecenoate (n-C16:1); L-Histidine; L-Isoleucine; Indole; Potassium; L-Leucine; Lipoate; L-Lysine; L-Methionine; Magnesium; S-Methyl-L-methionine; Manganese; Molybdate; Nickel; NMN; Nitrate; O2; Octadecenoate (n-C18:1); L-Phenylalanine; (R)-Pantothenate; L-Proline; Putrescine; Pyridoxal; Shikimate; Sulfate; Spermidine; Thiamin; L-Threonine; L-Tyrosine; Uridine; L-Valine; Zinc.

Boundary reactions, extracellular space, leaves the system: Acetate; Adenine; D-Alanine; D-Alanyl-D-alanine; CO2; Glycerol; Glycolate; H+; Ammonium; Phosphate; Succinate.

Boundary reactions, extracellular space, both ways: L-Alanine; L-Asparagine; Formate; H2O.